reactive oxygen species degradation in an organism or community that the file does not name
Subsystem of bin_017 (David-Lee86/min-com-choc), a genome-scale metabolic model of an organism or community that the file does not name. It holds 4 reactions and 3 genes.

1. hydrogen-peroxide:hydrogen-peroxide oxidoreductase
   2 hydrogen peroxide => 2 H2O + dioxygen  (cytosol)

2. Fenton reaction
   hydrogen peroxide + Fe2+ => hydroxyl radical + OH- + Fe3+  (cytosol)

3. Glutathione:hydrogen-peroxide oxidoreductase
   2 glutathione + hydrogen peroxide => glutathione disulfide + 2 H2O  (cytosol)
   Genes: bin_017_contig6_286259_286753_+

4. Superoxide:superoxide oxidoreductase
   2 superoxide + 2 H+ => hydrogen peroxide + dioxygen  (cytosol)
   Genes: (bin_017_contig6_284284_284808_-) or (bin_017_contig6_367514_368122_+)